ST32123_grampos_2022gapclosed (jeremymchacon/comets_protocols): Polyprenyl Metabolism
Organism: an organism or community that the file does not name
4 reactions and 1 gene.
The model file names no subsystems; reactions are grouped by the subsystem or pathway that their identifiers have in BiGG, VMH, KEGG or MetaCyc, so a group may be only a fragment of its pathway.

1. DCPDPS
   Farnesyl diphosphate + 7 Isopentenyl diphosphate => 7 Diphosphate + (E,E,E,E,E,E,E,Z,Z) Decaprenyl diphosphate  (cytosol)

2. UDPDPS2
   Isopentenyl diphosphate + (E,E,E,E,E,E,E,Z,Z) Decaprenyl diphosphate => Diphosphate + Undecaprenyl diphosphate  (cytosol)
   Genes: ST2782289464

3. Decaprenyl synthase, EC 2.5.1.91
   Farnesyl diphosphate + 7 Isopentenyl diphosphate => 7 Diphosphate + All trans Decaprenyl diphosphate  (cytosol)

4. Undecaprenyl-diphosphate synthase
   Isopentenyl diphosphate + All trans Decaprenyl diphosphate => Diphosphate + Undecaprenyl diphosphate  (cytosol)
   Genes: ST2782289464